Generated from BioCyc Pathway/Genome Database (bernardnguyen/RetSynth): sucrose degradation VII (sucrose 3-dehydrogenase)
Organism: an organism or community that the file does not name
5 reactions.

1. D-aldohexopyranoside dehydrogenase (GLUCOSIDE-3-DEHYDROGENASE-RXN), EC 1.1.99.13
   sucrose + an oxidized electron acceptor => 3'-ketosucrose + a reduced electron acceptor  (CCO-CYTOSOL)

2. 3-KETOGLUCOSIDASE-RXN (_3-KETOGLUCOSIDASE-RXN), EC 3.2.1.-
   3'-ketosucrose + H2O => beta-D-fructofuranose + 3-dehydro-alpha-D-glucose  (CCO-CYTOSOL)

3. KETOGLUCOSE-REDUCTASE-RXN-ALPHA-GLUCOSE/NADP//3-DEHYDRO-ALPHA-GLUCOSE/NADPH/PROTON.57., EC 1.1.1.-
   3-dehydro-alpha-D-glucose + NADPH + H+ => alpha-D-glucopyranose + NADP+  (CCO-CYTOSOL)

4. KETOGLUCOSE-REDUCTASE-RXN-GLC/NADP//3-DEHYDRO-ALPHA-GLUCOSE/NADPH/PROTON.47., EC 1.1.1.-
   3-dehydro-alpha-D-glucose + NADPH + H+ => beta-D-glucopyranose + NADP+  (CCO-CYTOSOL)

5. 3-ketoglucose reductase (KETOGLUCOSE-REDUCTASE-RXN), EC 1.1.1.-
   3-dehydro-alpha-D-glucose + NADPH + H+ => D-glucopyranose + NADP+  (CCO-CYTOSOL)